seed:Polyhydroxybutyrate metabolism/Hydroxybutanoyloxybutanoate to Acetoacetate in Pseudomonas putida KT2440
Subsystem of Pseudomonas putida KT2440 merged with RP_model_1_4 (brsynth/rptools), a genome-scale metabolic model of Pseudomonas putida KT2440. It holds 3 reactions and 4 genes.

- H2O + (2E)-butenoyl-CoA ⇌ (3S)-hydroxybutanoyl-CoA in the cytoplasm. R2460D271 (EC 4.2.1.150, 4.2.1.17, 4.2.1.55), encoded by FADB_PSEPK or Q88KS2_PSEPK.
- (3S)-hydroxybutanoyl-CoA + NAD(+) → H(+) + NADH + acetoacetyl-CoA in the cytoplasm. RDE884053 (EC 1.1.1.35), encoded by FADB_PSEPK or Q88KS5_PSEPK.
- H(+) + NADH + acetoacetate ⇌ (R)-3-hydroxybutanoate + NAD(+) in the cytoplasm. RFE00B6AA (EC 1.1.1.30), encoded by Q88IC6_PSEPK.

Genes: FADB_PSEPK, Q88KS2_PSEPK, Q88KS5_PSEPK, Q88IC6_PSEPK